Nucleotide metabolism - Arthrobacter jinronghuae
KEGG pathway ajr01232
Organism: Arthrobacter jinronghuae (Prokaryotes > Bacteria > Actinomycetota > Arthrobacter)
Derived from the reference map by orthology, which does not show that the pathway is active here.
Only part of this genome's gene assignments is listed here.
Class: Pathway map

## Deoxyribonucleotide biosynthesis, ADP/GDP/CDP/UDP => dATP/dGTP/dCTP/dUTP (module M00053, complete in this genome)
(1) ADP => dADP. dADP + Thioredoxin disulfide + H2O <=> Thioredoxin + ADP (R02017, EC 1.17.4.1). Catalysed by ribonucleoside-diphosphate reductase alpha chain: nrdE (N2K98_10425); ribonucleoside-diphosphate reductase beta chain: nrdF (N2K98_10420).
(2) dADP <=> dATP. ATP + dADP <=> ADP + dATP (R01137, EC 2.7.4.6). Catalysed by nucleoside-diphosphate kinase: ndk (N2K98_10575).
(3) New starting compound: GDP => dGDP. dGDP + Thioredoxin disulfide + H2O <=> GDP + Thioredoxin (R02019, EC 1.17.4.1). Catalysed by ribonucleoside-diphosphate reductase alpha chain: nrdE; ribonucleoside-diphosphate reductase beta chain: nrdF.
(4) dGDP <=> dGTP. ATP + dGDP <=> ADP + dGTP (R01857, EC 2.7.4.6). Catalysed by nucleoside-diphosphate kinase: ndk.
(5) New starting compound: CDP => dCDP. dCDP + Thioredoxin disulfide + H2O <=> Thioredoxin + CDP (R02024, EC 1.17.4.1). Catalysed by ribonucleoside-diphosphate reductase alpha chain: nrdE; ribonucleoside-diphosphate reductase beta chain: nrdF.
(6) dCDP <=> dCTP. ATP + dCDP <=> ADP + dCTP (R02326, EC 2.7.4.6). Catalysed by nucleoside-diphosphate kinase: ndk.
(7) New starting compound: UDP <=> dUDP. dUDP + Thioredoxin disulfide + H2O <=> Thioredoxin + UDP (R02018, EC 1.17.4.1). Catalysed by ribonucleoside-diphosphate reductase alpha chain: nrdE; ribonucleoside-diphosphate reductase beta chain: nrdF.
(8) dUDP <=> dUTP. ATP + dUDP <=> ADP + dUTP (R02331, EC 2.7.4.6). Catalysed by nucleoside-diphosphate kinase: ndk.

## Pyrimidine deoxyribonucleotide biosynthesis, UDP => dTTP (module M00938, complete in this genome)
(1) UDP <=> dUDP. Reaction R02018 (nrdE, nrdF), as in step 7 of module M00053.
(2) dUDP <=> dUTP. Reaction R02331 (ndk), as in step 8 of module M00053.
(3) dUTP => dUMP. dUTP + H2O <=> dUMP + Diphosphate (R02100, EC 3.6.1.23). Catalysed by dUTP diphosphatase: dut (N2K98_07245).
(4) dUMP => dTMP. dUMP + 5,10-Methylenetetrahydrofolate <=> Dihydrofolate + dTMP (R02101, EC 2.1.1.45). Catalysed by thymidylate synthase: N2K98_13615.
(5) dTMP => dTDP. ATP + dTMP <=> ADP + dTDP (R02094, EC 2.7.4.9). Catalysed by dTMP kinase: tmk (N2K98_02260).
(6) dTDP <=> dTTP. ATP + dTDP <=> ADP + dTTP (R02093, EC 2.7.4.6). Catalysed by nucleoside-diphosphate kinase: ndk.

## Guanine ribonucleotide biosynthesis, IMP => GDP,GTP (module M00050, complete in this genome)
(1) IMP => Xanthosine 5'-phosphate. IMP + NAD+ + H2O <=> Xanthosine 5'-phosphate + NADH + H+ (R01130, EC 1.1.1.205). Catalysed by IMP dehydrogenase: N2K98_12985, guaB (N2K98_12990).
(2) Xanthosine 5'-phosphate => GMP. ATP + Xanthosine 5'-phosphate + Ammonia <=> AMP + Diphosphate + GMP (R01230, EC 6.3.5.2). Catalysed by GMP synthase (glutamine-hydrolysing): N2K98_11070, guaA (N2K98_12960). Alternatively: ATP + Xanthosine 5'-phosphate + L-Glutamine + H2O <=> AMP + Diphosphate + GMP + L-Glutamate (R01231, EC 6.3.5.2). Catalysed by GMP synthase (glutamine-hydrolysing): N2K98_11070, guaA.
(3) GMP <=> GDP. ATP + GMP <=> ADP + GDP (R00332, EC 2.7.4.8). Catalysed by guanylate kinase: gmk (N2K98_09805).
(4) GDP <=> GTP. ATP + GDP <=> ADP + GTP (R00330, EC 2.7.4.6). Catalysed by nucleoside-diphosphate kinase: ndk.

## Pyrimidine ribonucleotide biosynthesis, UMP => UDP/UTP,CDP/CTP (module M00052, complete in this genome)
(1) UMP <=> UDP. ATP + UMP <=> ADP + UDP (R00158, EC 2.7.4.22). Catalysed by uridylate kinase: pyrH (N2K98_05810).
(2) UDP <=> UTP. ATP + UDP <=> ADP + UTP (R00156, EC 2.7.4.6). Catalysed by nucleoside-diphosphate kinase: ndk.
(3) UTP => CTP. ATP + UTP + Ammonia <=> ADP + Orthophosphate + CTP (R00571, EC 6.3.4.2). Catalysed by CTP synthase: N2K98_06505. Alternatively: ATP + UTP + L-Glutamine + H2O <=> ADP + Orthophosphate + CTP + L-Glutamate (R00573, EC 6.3.4.2). Catalysed by CTP synthase: N2K98_06505.
(4) CTP <=> CDP. ATP + CDP <=> ADP + CTP (R00570, EC 2.7.4.6). Catalysed by nucleoside-diphosphate kinase: ndk.

## Adenine ribonucleotide biosynthesis, IMP => ADP,ATP (module M00049, complete in this genome)
(1) IMP => N6-(1,2-Dicarboxyethyl)-AMP. GTP + IMP + L-Aspartate <=> GDP + Orthophosphate + N6-(1,2-Dicarboxyethyl)-AMP (R01135, EC 6.3.4.4). Catalysed by adenylosuccinate synthase: N2K98_00885.
(2) N6-(1,2-Dicarboxyethyl)-AMP => AMP. N6-(1,2-Dicarboxyethyl)-AMP <=> Fumarate + AMP (R01083, EC 4.3.2.2). Catalysed by adenylosuccinate lyase: purB (N2K98_16520).
(3) AMP <=> ADP. ATP + AMP <=> 2 ADP (R00127, EC 2.7.4.3). Catalysed by adenylate kinase: N2K98_13260.
(4) ADP <=> ATP. ATP + NDP <=> ADP + Nucleoside triphosphate (R00331, EC 2.7.4.6). Catalysed by nucleoside-diphosphate kinase: ndk.

## Adenine ribonucleotide degradation, AMP => Urate (module M00958, partly present)
(1) AMP => IMP. Reaction R00181.
(2) IMP => Inosine. IMP + H2O <=> Inosine + Orthophosphate (R01126, EC 3.1.3.5). Catalysed by 5'-nucleotidase: N2K98_00840.
(3) From the substrate of step 1: AMP => Adenosine. AMP + H2O <=> Adenosine + Orthophosphate (R00183, EC 3.1.3.5). Catalysed by 5'-nucleotidase: N2K98_00840.
(4) Adenosine => Inosine. Adenosine + H2O <=> Inosine + Ammonia (R01560, EC 3.5.4.4). Catalysed by adenosine deaminase: N2K98_04325; purine-nucleoside/S-methyl-5'-thioadenosine phosphorylase / adenosine deaminase: N2K98_06865.
(5) Inosine <=> Hypoxanthine. Inosine + Orthophosphate <=> Hypoxanthine + alpha-D-Ribose 1-phosphate (R01863, EC 2.4.2.1). Catalysed by purine-nucleoside phosphorylase: N2K98_04995; purine-nucleoside/S-methyl-5'-thioadenosine phosphorylase / adenosine deaminase: N2K98_06865.
(6) Hypoxanthine => Xanthine. Reaction R01768 or R01769.
(7) Xanthine => Urate. Reaction R02103 or R02107.

## Guanine ribonucleotide degradation, GMP => Urate (module M00959, partly present)
(1) GMP => Guanosine. GMP + H2O <=> Guanosine + Orthophosphate (R01227, EC 3.1.3.5). Catalysed by 5'-nucleotidase: N2K98_00840.
(2) Guanosine <=> Guanine. Guanosine + Orthophosphate <=> Guanine + alpha-D-Ribose 1-phosphate (R02147, EC 2.4.2.1). Catalysed by purine-nucleoside phosphorylase: N2K98_04995; purine-nucleoside/S-methyl-5'-thioadenosine phosphorylase / adenosine deaminase: N2K98_06865.
(3) Guanine => Xanthine. Reaction R01676.
(4) Xanthine => Urate. Reaction R02103 or R02107.

## Further reactions
- Adenine <=> AMP. AMP + Diphosphate <=> Adenine + 5-Phospho-alpha-D-ribose 1-diphosphate (R00190, EC 2.4.2.7). Catalysed by adenine phosphoribosyltransferase: N2K98_06420.
- Adenine => Hypoxanthine. Adenine + H2O <=> Hypoxanthine + Ammonia (R01244, EC 3.5.4.2). Catalysed by adenine deaminase: N2K98_09945.
- Hypoxanthine => IMP. IMP + Diphosphate <=> Hypoxanthine + 5-Phospho-alpha-D-ribose 1-diphosphate (R01132, EC 2.4.2.8). Catalysed by hypoxanthine phosphoribosyltransferase: hpt (N2K98_00440).
- dGTP => Deoxyguanosine. dGTP + H2O <=> Deoxyguanosine + Triphosphate (R01856, EC 3.1.5.1). Catalysed by dGTPase: N2K98_05425.
- dGMP => Deoxyguanosine. dGMP + H2O <=> Deoxyguanosine + Orthophosphate (R01968, EC 3.1.3.5). Catalysed by 5'-nucleotidase: N2K98_00840.
- Deoxyguanosine <=> Guanine. Deoxyguanosine + Orthophosphate <=> Guanine + 2-Deoxy-D-ribose 1-phosphate (R01969, EC 2.4.2.1). Catalysed by purine-nucleoside phosphorylase: N2K98_04995.
- Guanine => GMP. GMP + Diphosphate <=> Guanine + 5-Phospho-alpha-D-ribose 1-diphosphate (R01229, EC 2.4.2.8). Catalysed by hypoxanthine phosphoribosyltransferase: hpt.
- dGMP <=> dGDP. ATP + dGMP <=> ADP + dGDP (R02090, EC 2.7.4.8). Catalysed by guanylate kinase: gmk.
- Uracil => UMP. UMP + Diphosphate <=> Uracil + 5-Phospho-alpha-D-ribose 1-diphosphate (R00966, EC 2.4.2.9). Catalysed by uracil phosphoribosyltransferase: upp (N2K98_01855); pyrimidine operon attenuation protein / uracil phosphoribosyltransferase: pyrR (N2K98_09845).
- UMP => Uridine. UMP + H2O <=> Uridine + Orthophosphate (R00963, EC 3.1.3.5). Catalysed by 5'-nucleotidase: N2K98_00840.
- Uridine => UMP. ATP + Uridine <=> ADP + UMP (R00964, EC 2.7.1.48). Catalysed by uridine kinase: N2K98_12365.
- Uridine => UMP. GTP + Uridine <=> GDP + UMP (R00968, EC 2.7.1.48). Catalysed by uridine kinase: N2K98_12365.
- Uridine => Uracil. Uridine + H2O <=> Uracil + D-Ribose (R01080, EC 3.2.2.3). Catalysed by inosine/uridine nucleosidase: N2K98_02485.
- CMP => Cytidine. CMP + H2O <=> Cytidine + Orthophosphate (R00511, EC 3.1.3.5). Catalysed by 5'-nucleotidase: N2K98_00840.
- Cytidine => CMP. ATP + Cytidine <=> ADP + CMP (R00513, EC 2.7.1.48). Catalysed by uridine kinase: N2K98_12365.
- CMP <=> CDP. ATP + CMP <=> ADP + CDP (R00512, EC 2.7.4.25). Catalysed by CMP/dCMP kinase: cmk (N2K98_06625).
- Cytidine => CMP. GTP + Cytidine <=> GDP + CMP (R00517, EC 2.7.1.48). Catalysed by uridine kinase: N2K98_12365.
- Cytidine => Uridine. Cytidine + H2O <=> Uridine + Ammonia (R01878, EC 3.5.4.5). Catalysed by cytidine deaminase: N2K98_04310, N2K98_09375.
- dUMP => dUDP. ATP + dUMP <=> ADP + dUDP (R02098, EC 2.7.4.9). Catalysed by dTMP kinase: tmk.
- dUMP => Deoxyuridine. dUMP + H2O <=> Deoxyuridine + Orthophosphate (R02102, EC 3.1.3.5). Catalysed by 5'-nucleotidase: N2K98_00840.
- Deoxyuridine => dUMP. ATP + Deoxyuridine <=> ADP + dUMP (R02099, EC 2.7.1.21). Catalysed by thymidine kinase: N2K98_07225.
- dCMP => Deoxycytidine. dCMP + H2O <=> Deoxycytidine + Orthophosphate (R01664, EC 3.1.3.5). Catalysed by 5'-nucleotidase: N2K98_00840.
- dCMP <=> dCDP. ATP + dCMP <=> ADP + dCDP (R01665, EC 2.7.4.25). Catalysed by CMP/dCMP kinase: cmk.
- Deoxycytidine => Deoxyuridine. Deoxycytidine + H2O <=> Deoxyuridine + Ammonia (R02485, EC 3.5.4.5). Catalysed by cytidine deaminase: N2K98_04310, N2K98_09375.
- dCTP => dUTP. dCTP + H2O <=> dUTP + Ammonia (R02325, EC 3.5.4.13). Catalysed by dCTP deaminase: dcd (N2K98_14730).
- dTMP => Thymidine. dTMP + H2O <=> Thymidine + Orthophosphate (R01569, EC 3.1.3.5). Catalysed by 5'-nucleotidase: N2K98_00840.
- Thymidine => dTMP. ATP + Thymidine <=> ADP + dTMP (R01567, EC 2.7.1.21). Catalysed by thymidine kinase: N2K98_07225.
- Thymidine <=> Thymine. Thymidine + Orthophosphate <=> Thymine + 2-Deoxy-D-ribose 1-phosphate (R01570, EC 2.4.2.4). Catalysed by thymidine phosphorylase: N2K98_04315.
- Inosine => Hypoxanthine. Inosine + H2O <=> Hypoxanthine + D-Ribose (R01770, EC 3.2.2.2). Catalysed by inosine/uridine nucleosidase: N2K98_02485.
- Adenosine <=> Adenine. Adenosine + Orthophosphate <=> Adenine + alpha-D-Ribose 1-phosphate (R01561, EC 2.4.2.1). Catalysed by purine-nucleoside phosphorylase: N2K98_04995; purine-nucleoside/S-methyl-5'-thioadenosine phosphorylase / adenosine deaminase: N2K98_06865.
- Xanthine => Xanthosine 5'-phosphate. Xanthosine 5'-phosphate + Diphosphate <=> Xanthine + 5-Phospho-alpha-D-ribose 1-diphosphate (R02142, EC 2.4.2.8). Catalysed by hypoxanthine phosphoribosyltransferase: hpt.
- Xanthosine 5'-phosphate => Xanthosine. Xanthosine 5'-phosphate + H2O <=> Xanthosine + Orthophosphate (R02719, EC 3.1.3.5). Catalysed by 5'-nucleotidase: N2K98_00840.
- Xanthosine <=> Xanthine. Xanthosine + Orthophosphate <=> Xanthine + alpha-D-Ribose 1-phosphate (R02297, EC 2.4.2.1). Catalysed by purine-nucleoside phosphorylase: N2K98_04995.
- XTP => Xanthosine 5'-phosphate. XTP + H2O <=> Xanthosine 5'-phosphate + Diphosphate (R02720, EC 3.6.1.66). Catalysed by XTP/dITP diphosphohydrolase: rdgB (N2K98_11565).
- dIDP <=> dITP. ATP + dIDP <=> ADP + dITP (R03530, EC 2.7.4.6). Catalysed by nucleoside-diphosphate kinase: ndk.
- dITP => 2'-Deoxyinosine 5'-phosphate. dITP + H2O <=> 2'-Deoxyinosine 5'-phosphate + Diphosphate (R03531, EC 3.6.1.66). Catalysed by XTP/dITP diphosphohydrolase: rdgB.
- 2'-Deoxyinosine 5'-phosphate => Deoxyinosine. 2'-Deoxyinosine 5'-phosphate + H2O <=> Deoxyinosine + Orthophosphate (R12958, EC 3.1.3.5). Catalysed by 5'-nucleotidase: N2K98_00840.
- Deoxyinosine <=> Hypoxanthine. Deoxyinosine + Orthophosphate <=> Hypoxanthine + 2-Deoxy-D-ribose 1-phosphate (R02748, EC 2.4.2.1). Catalysed by purine-nucleoside phosphorylase: N2K98_04995.
- IDP <=> ITP. ATP + IDP <=> ADP + ITP (R00722, EC 2.7.4.6). Catalysed by nucleoside-diphosphate kinase: ndk.
- dAMP <=> dADP. ATP + dAMP <=> ADP + dADP (R01547, EC 2.7.4.3). Catalysed by adenylate kinase: N2K98_13260.
- dAMP => Deoxyadenosine. dAMP + H2O <=> Deoxyadenosine + Orthophosphate (R02088, EC 3.1.3.5). Catalysed by 5'-nucleotidase: N2K98_00840.
- Deoxyadenosine => Deoxyinosine. Deoxyadenosine + H2O <=> Deoxyinosine + Ammonia (R02556, EC 3.5.4.4). Catalysed by adenosine deaminase: N2K98_04325.
- Deoxyadenosine <=> Adenine. Deoxyadenosine + Orthophosphate <=> Adenine + 2-Deoxy-D-ribose 1-phosphate (R02557, EC 2.4.2.1). Catalysed by purine-nucleoside phosphorylase: N2K98_04995.

## Modules complete in this genome
- Adenine ribonucleotide biosynthesis, IMP => ADP,ATP (M00049)
- Guanine ribonucleotide biosynthesis, IMP => GDP,GTP (M00050)
- Pyrimidine ribonucleotide biosynthesis, UMP => UDP/UTP,CDP/CTP (M00052)
- Deoxyribonucleotide biosynthesis, ADP/GDP/CDP/UDP => dATP/dGTP/dCTP/dUTP (M00053)
- Pyrimidine deoxyribonucleotide biosynthesis, UDP => dTTP (M00938)
